One subsystem of bin66.mdl (vicru93/Community-scale-metabolic-modelling-in-AD), a genome-scale metabolic model of an organism or community that the file does not name: 16 reactions and 23 genes.
The model file names no subsystems; reactions are grouped by the subsystem or pathway that their identifiers have in BiGG, VMH, KEGG or MetaCyc, so a group may be only a fragment of its pathway.

- L-Glutamine + Chorismate <=> L-Glutamate + ADC in the cytosol. chorismate:L-glutamine aminotransferase (EC 2.6.1.85), encoded by bin66.fa_assembly.RAST.CDS.802. Rhea 11675; KEGG R01716; MetaNetX MNXR95440.
- ATP + L-Glutamate + Dihydropteroate => ADP + Phosphate + H+ + Dihydrofolate in the cytosol. 7,8-dihydropteroate:L-glutamate ligase (ADP-forming) (EC 6.3.2.17, 6.3.2.12), encoded by bin66.fa_assembly.RAST.CDS.1640. Rhea 23587, 23585; KEGG R02237; MetaNetX MNXR138234, MNXR140043.
- ATP + L-Glutamate + Tetrahydrofolate => ADP + Phosphate + H+ + THF-L-glutamate in the cytosol. Tetrahydrofolate:L-glutamate gamma-ligase (ADP-forming) (EC 6.3.2.17), encoded by bin66.fa_assembly.RAST.CDS.1640. KEGG R00942; MetaNetX MNXR139015.
- H2O + GTP => Formamidopyrimidine nucleoside triphosphate in the cytosol. GTP 8,9-hydrolase (EC 3.5.4.16), encoded by bin66.fa_assembly.RAST.CDS.1589. KEGG R00428; MetaNetX MNXR138935.
- H2O + Formamidopyrimidine nucleoside triphosphate <=> Formate + H+ + 2,5-Diaminopyrimidine nucleoside triphosphate in the cytosol. formamidopyrimidine nucleoside triphosphate amidohydrolase (EC 3.5.4.16), encoded by bin66.fa_assembly.RAST.CDS.1589. KEGG R05046; MetaNetX MNXR138945.
- 2,5-Diaminopyrimidine nucleoside triphosphate <=> 2,5-Diamino-6-(5'-triphosphoryl-3',4'-trihydroxy-2'-oxopentyl)- amino-4-oxopyrimidine in the cytosol. 2,5-Diaminopyrimidine nucleoside triphosphate mutase (EC 3.5.4.16), encoded by bin66.fa_assembly.RAST.CDS.1589. KEGG R05048; MetaNetX MNXR105383.
- 2,5-Diamino-6-(5'-triphosphoryl-3',4'-trihydroxy-2'-oxopentyl)- amino-4-oxopyrimidine => H2O + 7,8-Dihydroneopterin 3'-triphosphate in the cytosol. 2-Amino-4-hydroxy-6-(erythro-1,2,3-trihydroxypropyl) dihydropteridine triphosphate hydrolase (EC 3.5.4.16), encoded by bin66.fa_assembly.RAST.CDS.1589 or bin66.fa_assembly.RAST.CDS.834. KEGG R04639; MetaNetX MNXR105370.
- 3 H2O + 7,8-Dihydroneopterin 3'-triphosphate => 3 Phosphate + 3 H+ + Dihydroneopterin in the cytosol. 2-Amino-4-hydroxy-6-(erythro-1,2,3-trihydroxypropyl) dihydropteridine triphosphate phosphohydrolase (alkaline optimum) (EC 3.1.3.1), encoded by bin66.fa_assembly.RAST.CDS.2172 and bin66.fa_assembly.RAST.CDS.2172_mRNA and bin66.fa_assembly.RAST.CDS.1907_mRNA and bin66.fa_assembly.RAST.CDS.733 and bin66.fa_assembly.RAST.CDS.733_mRNA and bin66.fa_assembly.RAST.CDS.1907. KEGG R04620; MetaNetX MNXR139295.
- Dihydroneopterin <=> Glycolaldehyde + 6-hydroxymethyl dihydropterin in the cytosol. 2-amino-4-hydroxy-6-(D-erythro-1,2,3-trihydroxypropyl)-7,8-dihydropteridine glycolaldehyde-lyase (EC 4.1.2.25), encoded by bin66.fa_assembly.RAST.CDS.928. Rhea 10543, 10541; KEGG R03504; MetaNetX MNXR125603.
- ATP + 6-hydroxymethyl dihydropterin => AMP + H+ + 2-Amino-4-hydroxy-6-hydroxymethyl-7-8-dihydropteridinediphosphate in the cytosol. ATP:2-amino-4-hydroxy-6-hydroxymethyl-7,8-dihydropteridine 6'-pyrophosphotransferase (EC 2.7.6.3), encoded by bin66.fa_assembly.RAST.CDS.839_mRNA and bin66.fa_assembly.RAST.CDS.839. Rhea 11413, 11415; KEGG R03503; MetaNetX MNXR141999, MNXR100694.
- ABEE + 2-Amino-4-hydroxy-6-hydroxymethyl-7-8-dihydropteridinediphosphate => PPi + H+ + Dihydropteroate in the cytosol. 2-amino-4-hydroxy-6-hydroxymethyl-7,8-dihydropteridine-diphosphate:4-aminobenzoate 2-amino-4-hydroxydihydropteridine-6-methenyltransferase (EC 2.5.1.15), encoded by (bin66.fa_assembly.RAST.CDS.1673_mRNA and bin66.fa_assembly.RAST.CDS.1673) or (bin66.fa_assembly.RAST.CDS.839_mRNA and bin66.fa_assembly.RAST.CDS.839). Rhea 19950, 19952; KEGG R03067; MetaNetX MNXR140085, MNXR138241.
- ABEE + 6-hydroxymethyl dihydropterin <=> H2O + Dihydropteroate in the cytosol. 2-amino-4-hydroxy-6-hydroxymethyl-7,8-dihydropteridine:4-aminobenzoate 2-amino-4-hydroxydihydropteridine-6-methenyltransferase (EC 2.5.1.15), encoded by (bin66.fa_assembly.RAST.CDS.1673_mRNA and bin66.fa_assembly.RAST.CDS.1673) or (bin66.fa_assembly.RAST.CDS.839_mRNA and bin66.fa_assembly.RAST.CDS.839). Rhea 30890; KEGG R03066; MetaNetX MNXR140386, MNXR139168.
- H2O + 7,8-Dihydroneopterin 3'-triphosphate <=> H+ + Acetaldehyde + Triphosphate + 2-amino-4-oxo-3,4,5,6,7,8-hexahydropteridine-6-carboxylate in the cytosol. 7,8-dihydroneopterin 3'-triphosphate acetaldehyde-lyase (6-carboxy-5,6,7,8-tetrahydropterin and triphosphate-forming) (EC 4.1.2.50), encoded by bin66.fa_assembly.RAST.CDS.2327 and bin66.fa_assembly.RAST.CDS.2327_mRNA. Rhea 27969, 27967; KEGG R09959; MetaNetX MNXR95095.
- H+ + 2-amino-4-oxo-3,4,5,6,7,8-hexahydropteridine-6-carboxylate => NH3 + 2-amino-4-oxo-4,7-dihydro-3H-pyrrolo[2,3-d]pyrimidine-5-carboxylate in the cytosol. 6-carboxy-5,6,7,8-tetrahydropterin ammonia-lyase (EC 4.3.99.3), encoded by bin66.fa_assembly.RAST.CDS.418_mRNA and bin66.fa_assembly.RAST.CDS.418. Rhea 27975; KEGG R10002; MetaNetX MNXR96522.
- ATP + NH3 + 2-amino-4-oxo-4,7-dihydro-3H-pyrrolo[2,3-d]pyrimidine-5-carboxylate => H2O + ADP + Phosphate + H+ + 7-Cyano-7-deazaguanine in the cytosol. 7-carboxy-7-carbaguanine:ammonia ligase (ADP-forming) (EC 6.3.4.20), encoded by bin66.fa_assembly.RAST.CDS.213 and bin66.fa_assembly.RAST.CDS.213_mRNA. Rhea 27983; KEGG R09978; MetaNetX MNXR96492.
- 2 NADP + Base Q <=> 2 NADPH + 3 H+ + 7-Cyano-7-deazaguanine in the cytosol. 7-aminomethyl-7-carbaguanine:NADP+ oxidoreductase (EC 1.7.1.13), encoded by bin66.fa_assembly.RAST.CDS.212_mRNA and bin66.fa_assembly.RAST.CDS.212. Rhea 13412; KEGG R07605; MetaNetX MNXR135611, MNXR96521.

Subsystem: Folate biosynthesis